One subsystem of AGORA2 Streptococcus mutans A9, a genome-scale metabolic model of Streptococcus mutans A9, version 2.01: 12 reactions and 19 genes.

1. 3-deoxy-D-arabino-heptulosonate 7-phosphate synthetase, EC 4.1.2.15
   D-Erythrose 4-phosphate + H2O + Phosphoenolpyruvate => 2-Dehydro-3-deoxy-D-arabino-heptonate 7-phosphate + phosphate  (cytosol)

2. 3-dehydroquinate synthase, EC 4.2.3.4
   2-Dehydro-3-deoxy-D-arabino-heptonate 7-phosphate => 3-Dehydroquinate + phosphate  (cytosol)
   Genes: SMU54_RS02710 or aroB

3. 3-dehydroquinate dehydratase, irreversible, EC 4.2.1.10
   3-Dehydroquinate => 3-Dehydroshikimate + H2O  (cytosol)
   Genes: SMU54_RS02720

4. shikimate dehydrogenase, EC 1.1.1.25
   3-Dehydroshikimate + H+ + NADPH <=> NADP+ + Shikimate  (cytosol)
   Genes: SMU54_RS02715 or I6L88_RS05330

5. shikimate kinase, EC 2.7.1.71
   ATP + Shikimate => ADP + H+ + Shikimate 5-phosphate  (cytosol)
   Genes: SMU54_RS02685 or I6L88_RS05300

6. 3-phosphoshikimate 1-carboxyvinyltransferase, EC 2.5.1.19
   Phosphoenolpyruvate + Shikimate 5-phosphate <=> 5-O-(1-Carboxyvinyl)-3-phosphoshikimate + phosphate  (cytosol)
   Genes: SMU54_RS02690

7. chorismate synthase, EC 4.2.3.5
   5-O-(1-Carboxyvinyl)-3-phosphoshikimate => chorismate + phosphate  (cytosol)
   Genes: aroC or SMU54_RS02705

8. chorismate mutase, EC 5.4.99.5
   chorismate => Prephenate  (cytosol)
   Genes: WP_002262050.1 or I6L88_RS03090

9. L-arogenate:2-oxoglutarate aminotransferase, EC 2.6.1.57
   L-Arogenate + Oxaloacetate <=> L-aspartate + Prephenate  (cytosol)
   Genes: SMU54_RS01285

10. prephenate dehydratase, EC 4.2.1.51
   H+ + Prephenate => CO2 + H2O + keto-phenylpyruvate  (cytosol)
   Genes: SMU54_RS02680 or pheA

11. Phenylalanine Transaminase, EC 2.6.1.1, 2.6.1.42, 2.6.1.5, 2.6.1.57, 2.6.1.58, 2.6.1.9
   2-Oxoglutarate + L-phenylalanine <=> L-glutamate + keto-phenylpyruvate  (cytosol)
   Genes: SMU54_RS01285 or (unknown gene and (WP_002263171.1 or SMU54_RS02405))

12. L-Phenylalanine Carboxy-Lyase, EC 4.1.1.28, 4.1.1.53
   H+ + L-phenylalanine => CO2 + 2-phenylethanamine  (cytosol)
   Genes: SMU54_RS02970 or WP_002280766.1

Subsystem: Phenylalanine metabolism